bin.9.permissive (franciscozorrilla/metaGEM): Methionine Metabolism
Organism: an organism or community that the file does not name
13 reactions and 6 genes.
The model file names no subsystems; reactions are grouped by the subsystem or pathway that their identifiers have in BiGG, VMH, KEGG or MetaCyc, so a group may be only a fragment of its pathway.

- S-Adenosyl-L-homocysteine + H2O ⇌ Adenosine + L-Homocysteine in the cytosol. Adenosylhomocysteinase (EC 3.3.1.1), encoded by NODE_4_length_8307_cov_2_796534.
- L-Homocysteine + L-Serine → L-Cystathionine + H2O in the cytosol. Cystathionine beta synthase (EC 4.2.1.22), no gene assigned.
- L-Cystathionine + H2O → 2-Oxobutanoate + L-Cysteine + Ammonium in the cytosol. Cystathionine g lyase (EC 4.4.1.1), no gene assigned.
- L-Cystathionine + H2O → L-Homocysteine + Ammonium + Pyruvate in the cytosol. Cystathionine b-lyase (EC 4.4.1.8), encoded by NODE_254_length_1876_cov_2_365733.
- Acetyl-CoA + L-Homoserine ⇌ CoA + O Acetyl L homoserine in the cytosol. Homoserine O trans acetylase (EC 2.3.1.31), encoded by NODE_122_length_3039_cov_2_336126 or NODE_388_length_1283_cov_2_244300.
- Hydrogen sulfide + O Acetyl L homoserine → Acetate + H+ + L-Homocysteine in the cytosol. O acetylhomoserine  thiol  lyase (EC 2.5.1.49), encoded by NODE_388_length_1283_cov_2_244300.
- L-Homoserine + Succinyl-CoA → CoA + O-Succinyl-L-homoserine in the cytosol. Homoserine O-succinyltransferase (EC 2.3.1.46), no gene assigned.
- Hydrogen sulfide + O-Succinyl-L-homoserine → H+ + L-Homocysteine + Succinate in the cytosol. O-succinylhomoserine lyase (H2S) (EC 2.5.1.48), encoded by NODE_388_length_1283_cov_2_244300.
- ATP + H2O + L-Methionine → S-Adenosyl-L-methionine + Phosphate + Diphosphate in the cytosol. Methionine adenosyltransferase (EC 2.5.1.6), no gene assigned.
- Hydrogen peroxide + L-Methionine → H2O + L-Methionine Sulfoxide in the cytosol. Methionine oxidation (spontaneous), spontaneous (no gene).
- L-Methionine Sulfoxide + Reduced thioredoxin → H2O + L-Methionine + Oxidized thioredoxin in the cytosol. L-methionine-S-oxide reductase (EC 1.8.4.14), encoded by NODE_105_length_3314_cov_2_704511 or NODE_283_length_1723_cov_1_874101.
- Hydrogen peroxide + L-Methionine → H2O + L-methionine-R-sulfoxide in the cytosol. Methionine oxidation 2 (spontaneous), spontaneous (no gene).
- L-methionine-R-sulfoxide + Reduced thioredoxin → H2O + L-Methionine + Oxidized thioredoxin in the cytosol. L-methionine-R-sulfoxide reductase (EC 1.8.4.14), encoded by NODE_105_length_3314_cov_2_704511.

Genes: NODE_4_length_8307_cov_2_796534, NODE_388_length_1283_cov_2_244300, NODE_254_length_1876_cov_2_365733, NODE_122_length_3039_cov_2_336126, NODE_105_length_3314_cov_2_704511, NODE_283_length_1723_cov_1_874101